One subsystem of Path2Models BMID000000141666, a genome-scale metabolic model of Acetobacter pasteurianus IFO 3283-01-42C: 11 reactions and 14 genes.
The model assigns no subsystems; reactions are grouped by the KEGG pathway of their KEGG reaction, so a group may be only a fragment of its pathway. Arrows are two-way because the pipeline did not curate directions.

1. S-adenosylmethioninamine:spermidine 3-aminopropyltransferase, EC 2.5.1.16, 2.5.1.22
   H(+) + 5'-S-methyl-5'-thioadenosine + spermine(4+) <-> spermidine(3+) + S-adenosylmethioninaminium  (intracellular)
   Genes: APA42C_24250
   KEGG R02869

2. 3-Hydroxypropionyl-CoA hydro-lyase, EC 4.2.1.116, 4.2.1.17
   H2O + acryloyl-CoA(4-) <-> 3-hydroxypropanoyl-CoA(4-)  (intracellular)
   Genes: APA42C_22590 or MetaCyc_GI0T_2263_MONOMER
   KEGG R03045

3. R03158, EC 3.1.2.4
   H(+) + CoA + 3-hydroxypropanoate <-> 3-hydroxypropanoyl-CoA(4-) + H2O  (intracellular)
   Genes: MetaCyc_GI0T_2263_MONOMER
   KEGG R03158

4. L-Alanine:3-oxopropanoate aminotransferase, EC 2.6.1.18
   3-oxopropanoate + L-alanine zwitterion <-> beta-alanine zwitterion + pyruvate  (intracellular)
   Genes: APA42C_21580 or MetaCyc_GI0T_2160_MONOMER
   KEGG R00907

5. (R)-Pantoate:beta-alanine ligase (AMP-forming), EC 6.3.2.1
   H(+) + diphosphate(3-) + AMP + (R)-pantothenate <-> beta-alanine zwitterion + ATP + (R)-pantoate  (intracellular)
   Genes: APA42C_19480 or MetaCyc_GI0T_1951_MONOMER
   KEGG R02473

6. beta-alanine:2-oxoglutarate aminotransferase, EC 2.6.1.19, 2.6.1.55
   3-oxopropanoate + L-glutamate <-> beta-alanine zwitterion + 2-oxoglutarate  (intracellular)
   Genes: APA42C_21580 or MetaCyc_GI0T_2538_MONOMER
   KEGG R00908

7. 5,6-Dihydrouracil amidohydrolase, EC 3.5.2.2
   H2O + 5,6-dihydrouracil <-> H(+) + N-carbamoyl-beta-alaninate  (intracellular)
   Genes: APA42C_21680
   KEGG R02269

8. 4-aminobutanal:NAD+ 1-oxidoreductase, EC 1.2.1.-, 1.2.1.19, 1.2.1.3
   H2O + 4-ammoniobutanal + NAD(+) <-> 2 H(+) + NADH(2-) + 4-aminobutanoate  (intracellular)
   Genes: APA42C_22210 or MetaCyc_GI0T_2225_MONOMER
   KEGG R02549

9. 3-hydroxypropanoate:NAD+ oxidoreductase, EC 1.1.1.59
   H(+) + NADH(2-) + 3-oxopropanoate <-> NAD(+) + 3-hydroxypropanoate  (intracellular)
   Genes: MetaCyc_GI0T_2896_MONOMER
   KEGG R01608

10. 3-Oxopropanoate:NAD+ oxidoreductase (decarboxylating, CoA-acetylating), EC 1.2.1.-, 1.2.1.18, 1.2.1.27
   CoA + 3-oxopropanoate + NAD(+) <-> NADH(2-) + CO(2) + acetyl-CoA(4-)  (intracellular)
   Genes: MetaCyc_GI0T_1394_MONOMER
   KEGG R00705

11. 5,6-Dihydrouracil:NAD+ oxidoreductase, EC 1.3.1.1
   H(+) + NADH(2-) + uracil <-> 5,6-dihydrouracil + NAD(+)  (intracellular)
   Genes: MetaCyc_GI0T_2163_MONOMER
   KEGG R00977

Subsystem: beta-Alanine metabolism